blankName (saracardoso/Metabolic_Models): Fatty acid biosynthesis (even-chain)
Organism: Homo sapiens
30 reactions and 6 genes.

1. MAR02152, EC 2.3.1.85, 2.3.1.179
   acetyl-[ACP] + H+ + malonyl-[ACP] => [ACP] + acetoacetyl-[ACP] + CO2  (cytosol)
   Genes: OXSM or FASN
   Evidence: PMID 11750882, 4452359, 6137188, 7567999, 7834997, 8962082
   KEGG R04355; MetaNetX MNXR100912

2. MAR02153, EC 2.3.1.85, 2.3.1.86, 1.1.1.100
   acetoacetyl-[ACP] + H+ + NADPH => (R)-3-hydroxybutanoyl-[ACP] + NADP+  (cytosol)
   Genes: FASN
   Evidence: PMID 11750882, 4452359, 6137188, 7567999, 7834997, 8962082
   KEGG R04533; MetaNetX MNXR94951

3. MAR02154, EC 2.3.1.85, 4.2.1.59
   (R)-3-hydroxybutanoyl-[ACP] => but-2-enoyl-[ACP] + H2O  (cytosol)
   Genes: FASN
   Evidence: PMID 6137188, 8962082
   KEGG R04428; MetaNetX MNXR94886

4. MAR02155, EC 2.1.3.85, 1.3.1.39
   but-2-enoyl-[ACP] + H+ + NADPH => butyryl-[ACP] + NADP+  (cytosol)
   Genes: PECR or MECR or FASN
   KEGG R04430; MetaNetX MNXR108884

5. MAR02156, EC 2.3.1.85, 2.3.1.41, 2.3.1.179
   butyryl-[ACP] + H+ + malonyl-[ACP] => [ACP] + 3-oxohexanoyl-[ACP] + CO2  (cytosol)
   Genes: OXSM or FASN
   Evidence: PMID 11750882, 4452359, 6137188, 7567999, 7834997, 8962082
   KEGG R04952; MetaNetX MNXR109245

6. MAR02157, EC 2.3.1.85, 2.3.1.86, 1.1.1.100
   3-oxohexanoyl-[ACP] + H+ + NADPH => D-3-hydroxyhexanoyl-[ACP] + NADP+  (cytosol)
   Genes: FASN
   Evidence: PMID 11750882, 4452359, 6137188, 7567999, 7834997, 8962082
   KEGG R04953; MetaNetX MNXR94952

7. MAR02158, EC 2.3.1.85, 4.2.1.59
   D-3-hydroxyhexanoyl-[ACP] => (2E)-hexenoyl-[ACP] + H2O  (cytosol)
   Genes: FASN
   Evidence: PMID 7567999
   KEGG R04954; MetaNetX MNXR94887

8. MAR02159, EC 2.3.1.85, 1.3.1.39
   (2E)-hexenoyl-[ACP] + H+ + NADPH => hexanoyl-[ACP] + NADP+  (cytosol)
   Genes: FASN
   Evidence: PMID 7567999
   Rhea 41833, 41832; KEGG R04956; MetaNetX MNXR109247

9. MAR02160, EC 2.3.1.85, 2.3.1.41, 2.3.1.179
   H+ + hexanoyl-[ACP] + malonyl-[ACP] => [ACP] + 3-oxooctanoyl-[ACP] + CO2  (cytosol)
   Genes: OXSM or FASN
   Evidence: PMID 11750882, 4452359, 6137188, 7567999, 7834997, 8962082
   KEGG R04957; MetaNetX MNXR109248

10. MAR02161, EC 2.3.1.85, 2.3.1.86, 1.1.1.100
   3-oxooctanoyl-[ACP] + H+ + NADPH => (R)-3-hydroxyoctanoyl-[ACP] + NADP+  (cytosol)
   Genes: FASN
   Evidence: PMID 11750882, 4452359, 6137188, 7567999, 7834997, 8962082
   KEGG R04536; MetaNetX MNXR94953

11. MAR02162, EC 2.3.1.85, 4.2.1.59
   (R)-3-hydroxyoctanoyl-[ACP] => (2E)-octenoyl-[ACP] + H2O  (cytosol)
   Genes: FASN
   Evidence: PMID 7567999
   KEGG R04537; MetaNetX MNXR94888

12. MAR02163, EC 2.3.1.85, 1.3.1.39
   (2E)-octenoyl-[ACP] + H+ + NADPH => NADP+ + octanoyl-[ACP]  (cytosol)
   Genes: FASN
   Evidence: PMID 7567999
   Rhea 41849, 41848; KEGG R04959; MetaNetX MNXR109250

13. MAR02164, EC 2.3.1.85, 2.3.1.41, 2.3.1.179
   H+ + malonyl-[ACP] + octanoyl-[ACP] => [ACP] + 3-oxodecanoyl-[ACP] + CO2  (cytosol)
   Genes: OXSM or FASN
   Evidence: PMID 11750882, 4452359, 6137188, 7567999, 7834997, 8962082
   KEGG R04960; MetaNetX MNXR109251

14. MAR02165, EC 2.3.1.85, 2.3.1.86, 1.1.1.100
   3-oxodecanoyl-[ACP] + H+ + NADPH => (R)-3-hydroxydecanoyl-[ACP] + NADP+  (cytosol)
   Genes: FASN
   Evidence: PMID 11750882, 4452359, 6137188, 7567999, 7834997, 8962082
   KEGG R04534; MetaNetX MNXR94941

15. MAR02166, EC 2.3.1.85, 4.2.1.59
   (R)-3-hydroxydecanoyl-[ACP] => (2E)-decenoyl-[ACP] + H2O  (cytosol)
   Genes: FASN
   Evidence: PMID 7567999
   KEGG R04535; MetaNetX MNXR94876

16. MAR02167, EC 2.3.1.85, 1.3.1.39
   (2E)-decenoyl-[ACP] + H+ + NADPH => decanoyl-[ACP] + NADP+  (cytosol)
   Genes: FASN
   Evidence: PMID 7567999
   Rhea 41865, 41864; KEGG R04962; MetaNetX MNXR109253

17. MAR02168, EC 2.3.1.85, 2.3.1.41, 2.3.1.179
   decanoyl-[ACP] + H+ + malonyl-[ACP] => [ACP] + 3-oxododecanoyl-[ACP] + CO2  (cytosol)
   Genes: OXSM or FASN
   Evidence: PMID 11750882, 4452359, 6137188, 7567999, 7834997, 8962082
   KEGG R04963; MetaNetX MNXR109254

18. MAR02169, EC 2.3.1.85, 2.3.1.86, 1.1.1.100
   3-oxododecanoyl-[ACP] + H+ + NADPH => D-3-hydroxydodecanoyl-[ACP] + NADP+  (cytosol)
   Genes: FASN
   Evidence: PMID 11750882, 4452359, 6137188, 7567999, 7834997, 8962082
   KEGG R04964; MetaNetX MNXR94942

19. MAR02170, EC 2.3.1.85, 4.2.1.59
   D-3-hydroxydodecanoyl-[ACP] => (2E)-dodecenoyl-[ACP] + H2O  (cytosol)
   Genes: FASN
   Evidence: PMID 7567999
   KEGG R04965; MetaNetX MNXR94877

20. MAR02171, EC 2.3.1.85, 1.3.1.39
   (2E)-dodecenoyl-[ACP] + H+ + NADPH => dodecanoyl-[ACP] + NADP+  (cytosol)
   Genes: FASN
   Evidence: PMID 7567999
   Rhea 41881, 41880; KEGG R04725; MetaNetX MNXR109081

21. MAR02173, EC 2.3.1.85, 2.3.1.41, 2.3.1.179
   dodecanoyl-[ACP] + H+ + malonyl-[ACP] => [ACP] + 3-oxotetradecanoyl-[ACP] + CO2  (cytosol)
   Genes: OXSM or FASN
   Evidence: PMID 11750882, 4452359, 6137188, 7567999, 7834997, 8962082
   KEGG R04726; MetaNetX MNXR109082

22. MAR02174, EC 2.3.1.85, 2.3.1.86, 1.1.1.100
   3-oxotetradecanoyl-[ACP] + H+ + NADPH => HMA + NADP+  (cytosol)
   Genes: FASN
   Evidence: PMID 11750882, 4452359, 6137188, 7567999, 7834997, 8962082
   KEGG R04566; MetaNetX MNXR94944

23. MAR02175, EC 2.3.1.85, 4.2.1.59
   HMA => (2E)-tetradecenoyl-[ACP] + H2O  (cytosol)
   Genes: FASN
   Evidence: PMID 7567999
   KEGG R04568; MetaNetX MNXR94879

24. MAR02176, EC 2.3.1.85, 1.3.1.39
   (2E)-tetradecenoyl-[ACP] + H+ + NADPH => NADP+ + tetradecanoyl-[ACP]  (cytosol)
   Genes: FASN
   Evidence: PMID 7567999
   Rhea 41897, 41896; KEGG R04967; MetaNetX MNXR109256

25. MAR02178, EC 2.3.1.85, 2.3.1.41, 2.3.1.179
   H+ + malonyl-[ACP] + tetradecanoyl-[ACP] => [ACP] + 3-oxohexadecanoyl-[ACP] + CO2  (cytosol)
   Genes: OXSM or FASN
   Evidence: PMID 11750882, 4452359, 6137188, 7567999, 7834997, 8962082
   KEGG R04968; MetaNetX MNXR109257

26. MAR02179, EC 2.3.1.85, 2.3.1.86, 1.1.1.100
   3-oxohexadecanoyl-[ACP] + H+ + NADPH => (R)-3-hydroxypalmitoyl-[ACP] + NADP+  (cytosol)
   Genes: FASN
   Evidence: PMID 11750882, 4452359, 6137188, 7567999, 7834997, 8962082
   KEGG R04543; MetaNetX MNXR94946

27. MAR02180, EC 2.3.1.85, 4.2.1.59
   (R)-3-hydroxypalmitoyl-[ACP] => (2E)-hexadecenoyl-[ACP] + H2O  (cytosol)
   Genes: FASN
   Evidence: PMID 7567999
   KEGG R04544; MetaNetX MNXR94881

28. MAR02181, EC 2.3.1.85, 1.3.1.39
   (2E)-hexadecenoyl-[ACP] + H+ + NADPH => hexadecanoyl-[ACP] + NADP+  (cytosol)
   Genes: FASN
   Evidence: PMID 7567999
   Rhea 41913, 41912; KEGG R04970; MetaNetX MNXR109259

29. MAR04156, EC 6.4.1.2
   acetyl-CoA + ATP + HCO3- => ADP + H+ + malonyl-CoA + Pi  (cytosol)
   Genes: ACACB or ACACA
   Evidence: PMID 7732023, 16854592, 18455495, 10677481, 16721829, 17126822, 235695, 24055, 6116153, 6116159, 6116163, 6138355, 7732023, 9099716
   Rhea 11309, 11308; KEGG R00742; MetaNetX MNXR95219

30. MAR04295, EC 6.4.1.2
   acetyl-CoA + ATP + HCO3- => ADP + H+ + malonyl-CoA + Pi  (mitochondria)
   Genes: ACACB
   Evidence: PMID 10677481, 16721829, 17126822, 235695, 24055, 6116153, 6116159, 6116163, 6138355, 7732023, 9099716
   Rhea 11309, 11308; KEGG R00742; MetaNetX MNXR95219